Inositol phosphate metabolism in Staphylococcus aureus subsp. aureus HO 5096 0412
Subsystem of Path2Models BMID000000142449, a genome-scale metabolic model of Staphylococcus aureus subsp. aureus HO 5096 0412. It holds 5 reactions and 3 genes.
The model assigns no subsystems; reactions are grouped by the KEGG pathway of their KEGG reaction, so a group may be only a fragment of its pathway. Arrows are two-way because the pipeline did not curate directions.

- glycerone phosphate ⇌ D-glyceraldehyde 3-phosphate in the intracellular. D-glyceraldehyde-3-phosphate aldose-ketose-isomerase (EC 5.3.1.1), encoded by SAEMRSA15_07010.
- H2O + 1D-myo-inositol 3-phosphate(2-) ⇌ myo-inositol + phosphate in the intracellular. 1D-myo-Inositol 3-phosphate phosphohydrolase (EC 3.1.3.25), encoded by SAEMRSA15_09370.
- H2O + 1D-myo-inositol 4-phosphate(2-) ⇌ myo-inositol + phosphate in the intracellular. 1D-myo-Inositol 4-phosphate phosphohydrolase (EC 3.1.3.25), encoded by SAEMRSA15_09370.
- H2O + 1D-myo-inositol 1-phosphate(2-) ⇌ myo-inositol + phosphate in the intracellular. 1D-myo-Inositol 1-phosphate phosphohydrolase (EC 3.1.3.25), encoded by SAEMRSA15_09370.
- H2O + a 1-phosphatidyl-1D-myo-inositol ⇌ 1,2-diacyl-sn-glycerol + 1D-myo-inositol 1-phosphate(2-) in the intracellular. 1-Phosphatidyl-D-myo-inositol inositolphosphohydrolase (EC 3.1.4.3, 4.6.1.13), encoded by SAEMRSA15_00670.

Genes: SAEMRSA15_07010, SAEMRSA15_09370, SAEMRSA15_00670